KBase model GCF_000090965.1: Pantothenate and CoA biosynthesis
Organism: Buchnera aphidicola BCc
12 reactions and 3 genes.
The model file names no subsystems; reactions are grouped by the subsystem or pathway that their identifiers have in BiGG, VMH, KEGG or MetaCyc, so a group may be only a fragment of its pathway.

1. CoA:apo-[acyl-carrier-protein] pantetheinephosphotransferase (rxn06023_c0), EC 2.7.8.-, 2.7.8.7
   CoA + apo-ACP ⇌ Adenosine 3-5-bisphosphate + ACP  (cytosol)
   Genes: BCC_RS02065
   KEGG R01625

2. acyl carrier protein synthase, mitochondrial (rxn09532_c0)
   Adenosine 3-5-bisphosphate + 2 H+ + Phosphopantetheine → H2O + CoA  (cytosol)

3. (R)-Pantoate:NADP+ 2-oxidoreductase (rxn01790_c0), EC 1.1.1.169
   NADP + Pantoate ⇌ NADPH + H+ + 2-Dehydropantoate  (cytosol)
   Genes: BCC_RS01980
   KEGG R02472

4. 2,3-Dihydroxy-3-methylbutanoate:NADP+ oxidoreductase (isomerizing) (rxn02186_c0), EC 1.1.1.86
   NADPH + H+ + ALCTT ⇌ NADP + 2,3-Dihydroxy-isovalerate  (cytosol)
   Genes: BCC_RS01980
   KEGG R03051

5. 2,3-Dihydroxy-3-methylbutanoate hydro-lyase (rxn00898_c0), EC 4.2.1.9
   2,3-Dihydroxy-isovalerate → H2O + 3-Methyl-2-oxobutanoate  (cytosol)
   Genes: BCC_RS01985
   KEGG R01209

6. 5,10-Methylenetetrahydrofolate:3-methyl-2-oxobutanoate hydroxymethyltransferase (rxn00912_c0), EC 2.1.2.11
   H2O + 3-Methyl-2-oxobutanoate + 5-10-Methylenetetrahydrofolate → Tetrahydrofolate + 2-Dehydropantoate  (cytosol)
   KEGG R01226

7. Pantothenate amidohydrolase (rxn01792_c0), EC 3.5.1.22
   beta-Alanine + Pantoate → H2O + PAN  (cytosol)
   KEGG R02474

8. ATP:pantothenate 4'-phosphotransferase (rxn12510_c0), EC 2.7.1.33
   ATP + PAN → ADP + H+ + 4-phosphopantothenate  (cytosol)
   KEGG R03018

9. (R)-4'-Phosphopantothenate:L-cysteine ligase (rxn12512_c0), EC 6.3.2.5, 6.3.2.51
   ATP + L-Cysteine + 4-phosphopantothenate → PPi + AMP + 2 H+ + (R)-4'-Phosphopantothenoyl-L-cysteine  (cytosol)
   KEGG R04230

10. N-[(R)-4'-Phosphopantothenoyl]-L-cysteine carboxy-lyase (rxn02341_c0), EC 4.1.1.36
   H+ + (R)-4'-Phosphopantothenoyl-L-cysteine → CO2 + Phosphopantetheine  (cytosol)
   KEGG R03269

11. Dephospho-CoA nucleotidohydrolase (rxn02176_c0), EC 3.6.1.9
   AMP + 2 H+ + Phosphopantetheine → H2O + Dephospho-CoA  (cytosol)
   KEGG R03036

12. ATP:dephospho-CoA 3'-phosphotransferase (rxn00100_c0), EC 2.7.1.24
   ATP + Dephospho-CoA → ADP + CoA + H+  (cytosol)
   KEGG R00130